GCA_000010425.1 (dienerlab/2026_strain_course): starch biosynthesis
Organism: an organism or community that the file does not name
13 reactions and 6 genes.

1. ATP:alpha-D-glucose-1-phosphate adenylyltransferase (rxn00695_c0), EC 2.7.7.27
   ATP + Glucose-1-phosphate ⇌ PPi + ADPglucose  (cytosol)
   Genes: AP009256_1_739

2. alpha-D-Glucose 1-phosphate 1,6-phosphomutase (rxn00704_c0), EC 5.4.2.2
   Glucose-1-phosphate ⇌ D-glucose-6-phosphate  (cytosol)
   Genes: AP009256_1_376

3. D-glucose-6-phosphate aldose-ketose-isomerase (rxn00558_c0), EC 5.3.1.9
   D-glucose-6-phosphate ⇌ D-fructose-6-phosphate  (cytosol)
   Genes: AP009256_1_241

4. beta-D-Glucose 6-phosphate ketol-isomerase (rxn02380_c0), EC 5.3.1.9
   beta-D-Glucose 6-phosphate ⇌ D-fructose-6-phosphate  (cytosol)
   Genes: AP009256_1_241

5. alpha-D-Glucose 6-phosphate ketol-isomerase (rxn01977_c0), EC 5.3.1.9
   D-glucose-6-phosphate ⇌ beta-D-Glucose 6-phosphate  (cytosol)
   Genes: AP009256_1_241

6. alpha-D-glucose 1,6-phosphomutase (rxn12204_c0), EC 5.4.2.2
   Glucose-1-phosphate ⇌ beta-D-Glucose 6-phosphate  (cytosol)
   Genes: AP009256_1_376

7. D-Ribose 1,5-phosphomutase (rxn00778_c0), EC 5.4.2.2
   Ribose 1-phosphate ⇌ ribose-5-phosphate  (cytosol)
   Genes: AP009256_1_376

8. alpha-D-Hexose 1-phosphate 1,6-phosphomutase (rxn02379_c0), EC 5.4.2.2
   alpha-D-Hexose 1-phosphate ⇌ alpha-D-Hexose 6-phosphate  (cytosol)
   Genes: AP009256_1_376

9. 1,4-alpha-glucan branching enzyme (glycogen -> bglycogen) (rxn08605_c0), EC 2.4.1.18
   branching glycogen → Glycogen  (cytosol)
   Genes: AP009256_1_688

10. 1,4-alpha-glucan branching enzyme (rxn09399_c0), EC 2.4.1.18
   Amylose ⇌ Glycogen  (cytosol)
   Genes: AP009256_1_688

11. D-Ribose 1,5-phosphomutase (rxn15115_c0), EC 5.4.2.2
   Ribose 1-phosphate ⇌ alpha-D-Ribose 5-phosphate  (cytosol)
   Genes: AP009256_1_376

12. alpha-D-Glucose 6-phosphate ketol-isomerase (rxn15364_c0), EC 5.3.1.9
   6-O-phosphonato-alpha-D-glucopyranose ⇌ 6-O-phosphonato-beta-D-fructofuranose  (cytosol)
   Genes: AP009256_1_241

13. debranching enzyme, glycogen α-1,6-glucanohydrolase (rxn90123_c0), EC 3.2.1.68
   H2O + Glycogen → Maltose + Amylotriose  (extracellular space)
   Genes: AP009256_1_322 or AP009256_1_704

Genes: AP009256_1_241, AP009256_1_739, AP009256_1_376, AP009256_1_688, AP009256_1_322, AP009256_1_704